iWV1213 (ModelSEED/ModelSEEDDatabase): Fatty acid elongation
Organism: an organism or community that the file does not name
38 reactions and 17 genes.

1. r881, EC 2.3.1.16
   acetyl-CoA + butyryl-CoA => CoA + hexanoyl-CoA  (mitochondrion)
   Genes: MC159009 or MC143484 or MC43679 or MC191214

2. r882, EC 1.1.1.35
   NADH + hexanoyl-CoA <=> NAD(+) + 3-hydroxyhexanoyl-CoA  (mitochondrion)
   Genes: MC154797 or MC160416

3. r885, EC 4.2.1.17
   3-hydroxyhexanoyl-CoA <=> trans-hex-2-enoyl-CoA  (mitochondrion)
   Genes: MC156794

4. r886, EC 1.3.1.38
   NADP(+) + trans-hex-2-enoyl-CoA => NADPH  (mitochondrion)
   Genes: MC107150

5. r888, EC 1.1.1.35
   NADH + octanoyl-CoA <=> NAD(+) + 3-hydroxyoctanoyl-CoA  (mitochondrion)
   Genes: MC154797 or MC160416

6. r894, EC 1.1.1.35
   NADH + decanoyl-CoA <=> NAD(+) + 3-hydroxydecanoyl-CoA  (mitochondrion)
   Genes: MC154797 or MC160416

7. r897, EC 4.2.1.17
   3-hydroxydecanoyl-CoA <=> trans-dec-2-enoyl-CoA  (mitochondrion)
   Genes: MC156794

8. r898, EC 1.3.1.38
   NADP(+) + trans-dec-2-enoyl-CoA => NADPH  (mitochondrion)
   Genes: MC107150

9. r900, EC 1.1.1.35
   NADH + lauroyl-CoA <=> NAD(+) + 3-hydroxylauroyl-CoA  (mitochondrion)
   Genes: MC154797 or MC160416

10. r903, EC 4.2.1.17
   3-hydroxylauroyl-CoA <=> trans-dodec-2-enoyl-CoA  (mitochondrion)
   Genes: MC156794

11. r904, EC 1.3.1.38
   NADP(+) + trans-dodec-2-enoyl-CoA => NADPH  (mitochondrion)
   Genes: MC107150

12. r906, EC 1.1.1.35
   NADH + myristoyl-CoA <=> NAD(+) + 3-hydroxymyristoyl-CoA  (mitochondrion)
   Genes: MC154797 or MC160416

13. r909, EC 4.2.1.17
   3-hydroxymyristoyl-CoA <=> trans-tetradec-2-enoyl-CoA  (mitochondrion)
   Genes: MC156794

14. r910, EC 1.3.1.38
   NADP(+) + trans-tetradec-2-enoyl-CoA => NADPH  (mitochondrion)
   Genes: MC107150

15. r912, EC 1.1.1.35
   NADH + palmitoyl-CoA <=> NAD(+) + 3-hydroxypalmitoyl-CoA  (mitochondrion)
   Genes: MC154797 or MC160416

16. r915, EC 4.2.1.17
   3-hydroxypalmitoyl-CoA <=> trans-hexadec-2-enoyl-CoA  (mitochondrion)
   Genes: MC156794

17. r916, EC 1.3.1.38
   NADP(+) + trans-hexadec-2-enoyl-CoA => NADPH  (mitochondrion)
   Genes: MC107150

18. r887, EC 2.3.1.16
   acetyl-CoA + hexanoyl-CoA => CoA + octanoyl-CoA  (mitochondrion)
   Genes: MC159009 or MC143484 or MC43679 or MC191214

19. r883, EC 4.2.1.74
   3-hydroxyhexanoyl-CoA <=> trans-hex-2-enoyl-CoA  (cytoplasm)

20. r884, EC 4.2.1.17
   3-hydroxyhexanoyl-CoA <=> trans-hex-2-enoyl-CoA  (cytoplasm)
   Genes: MC104805 or MC43302 or MC86687

21. r889, EC 4.2.1.74
   trans-oct-2-enoyl-CoA => 3-hydroxyoctanoyl-CoA  (cytoplasm)

22. r890, EC 4.2.1.17
   trans-oct-2-enoyl-CoA => 3-hydroxyoctanoyl-CoA  (cytoplasm)
   Genes: MC104805 or MC43302 or MC86687

23. r891, EC 4.2.1.17
   trans-oct-2-enoyl-CoA => 3-hydroxyoctanoyl-CoA  (mitochondrion)
   Genes: MC156794

24. r892, EC 1.3.1.38
   NADP(+) + trans-oct-2-enoyl-CoA => NADPH  (mitochondrion)
   Genes: MC107150

25. r893, EC 2.3.1.16
   acetyl-CoA + octanoyl-CoA => CoA + decanoyl-CoA  (peroxisome)
   Genes: MC159009 or MC143484 or MC43679 or MC191214

26. r895, EC 4.2.1.74
   3-hydroxydecanoyl-CoA <=> trans-dec-2-enoyl-CoA  (cytoplasm)

27. r896, EC 4.2.1.17
   3-hydroxydecanoyl-CoA <=> trans-dec-2-enoyl-CoA  (cytoplasm)
   Genes: MC104805 or MC43302 or MC86687

28. r899, EC 2.3.1.16
   acetyl-CoA + decanoyl-CoA => CoA + lauroyl-CoA  (mitochondrion)
   Genes: MC159009 or MC143484 or MC43679 or MC191214

29. r905, EC 2.3.1.16
   acetyl-CoA + lauroyl-CoA => CoA + myristoyl-CoA  (mitochondrion)
   Genes: MC159009 or MC143484 or MC43679 or MC191214

30. r901, EC 4.2.1.74
   3-hydroxylauroyl-CoA <=> trans-dodec-2-enoyl-CoA  (cytoplasm)

31. r902, EC 4.2.1.17
   3-hydroxylauroyl-CoA <=> trans-dodec-2-enoyl-CoA  (cytoplasm)
   Genes: MC104805 or MC43302 or MC86687

32. r907, EC 4.2.1.74
   3-hydroxymyristoyl-CoA <=> trans-tetradec-2-enoyl-CoA  (cytoplasm)

33. r908, EC 4.2.1.17
   3-hydroxymyristoyl-CoA <=> trans-tetradec-2-enoyl-CoA  (cytoplasm)
   Genes: MC104805 or MC43302 or MC86687

34. r911, EC 2.3.1.16
   acetyl-CoA + myristoyl-CoA => CoA + palmitoyl-CoA  (peroxisome)
   Genes: MC159009 or MC143484 or MC43679 or MC191214

35. r913, EC 4.2.1.74
   3-hydroxypalmitoyl-CoA <=> trans-hexadec-2-enoyl-CoA  (cytoplasm)

36. r914, EC 4.2.1.17
   3-hydroxypalmitoyl-CoA <=> trans-hexadec-2-enoyl-CoA  (cytoplasm)
   Genes: MC104805 or MC43302 or MC86687

37. r917, EC 3.1.2.22
   H2O + palmitoyl-CoA => CoA + palmitate  (cytoplasm)
   Genes: MC184723

38. r918, EC 2.3.1.199
   malonyl-CoA + palmitoyl-CoA => CO2 + CoA + stearoyl-CoA  (cytoplasm)
   Genes: MC73571 or MC74705 or MC156997 or MC156175 or MC85454

Genes: MC159009, MC143484, MC43679, MC191214, MC154797, MC160416, MC104805, MC43302, MC86687, MC156794, MC107150, MC184723, MC73571, MC74705, MC156997, MC156175, MC85454